4-hydroxymandelate degradation in an organism or community that the file does not name
Subsystem of Oscillatoria-nigro-viridis (paromita98/RECONSTRUCTION-OF-GENOME-SCALE-METABOLIC-MODEL), a genome-scale metabolic model of an organism or community that the file does not name. It holds 3 reactions and 3 genes.

- H2O + NAD + p-Hydroxybenzaldehyde <-> 2 H+ + NADH + 4-Hydroxybenzoate in the cytosol. 4-hydroxybenzaldehyde:NAD+ oxidoreductase (EC 1.2.1.28), encoded by NC_019729_1_3263747_3262245.
- H+ + O2 + NADPH + 4-Hydroxybenzoate -> H2O + NADP + Protocatechuate in the cytosol. 4-hydroxybenzoate,NADPH:oxygen oxidoreductase (3-hydroxylating) (EC 1.14.13.2), encoded by NC_019729_1_3871774_3870389 or NC_019729_1_6920296_6921609.
- H2O + NAD + 3-Hydroxybenzaldehyde <-> 2 H+ + NADH + 3-Hydroxybenzoate in the cytosol. 3-hydroxybenzaldehyde:NAD+ oxidoreductase (EC 1.2.1.28), encoded by NC_019729_1_3263747_3262245.

Genes: NC_019729_1_3263747_3262245, NC_019729_1_3871774_3870389, NC_019729_1_6920296_6921609